Transport, extracellular in an organism or community that the file does not name
Subsystem of G2R10 (sirno/niche_expansion_data), a genome-scale metabolic model of an organism or community that the file does not name. It holds 49 reactions and 43 genes.
The model file names no subsystems; reactions are grouped by the subsystem or pathway that their identifiers have in BiGG, VMH, KEGG or MetaCyc, so a group may be only a fragment of its pathway.

reaction | equation | compartment | EC | gene rule | PMID
Acetaldehyde reversible transport | Acetaldehyde [extracellular space] <-> Acetaldehyde [cytosol] | several | - | none (spontaneous) | -
N-acetyl-D-mannosamine transport via PTS | Phosphoenolpyruvate [cytosol] + N-Acetyl-D-mannosamine [extracellular space] -> N-Acetyl-D-mannosamine 6-phosphate [cytosol] + Pyruvate [cytosol] | several | - | SEED_fig_6666666_304743_peg_1624 and SEED_fig_6666666_304743_peg_1625 | -
L alanine reversible transport via proton symport | L-Alanine [extracellular space] + H+ [extracellular space] <-> L-Alanine [cytosol] + H+ [cytosol] | several | - | SEED_fig_6666666_304743_peg_1249 or SEED_fig_6666666_304743_peg_2506 or SEED_fig_6666666_304743_peg_3211 | -
Alanine-Sodium symporter | L-Alanine [extracellular space] + Sodium [extracellular space] -> L-Alanine [cytosol] + Sodium [cytosol] | several | - | SEED_fig_6666666_304743_peg_2502 or SEED_fig_6666666_304743_peg_2506 | -
L-asparate transport via proton symport (3 H) | L-Aspartate [extracellular space] + 3 H+ [extracellular space] -> L-Aspartate [cytosol] + 3 H+ [cytosol] | several | - | SEED_fig_6666666_304743_peg_1108 | -
Choline transport via proton symport | Choline [extracellular space] + H+ [extracellular space] <-> Choline [cytosol] + H+ [cytosol] | several | - | SEED_fig_6666666_304743_peg_1874 | -
CO2 transporter via diffusion | CO2 [extracellular space] <-> CO2 [cytosol] | several | - | none (spontaneous) | -
Deoxyadenosine transport in via proton symport | Deoxyadenosine [extracellular space] + H+ [extracellular space] -> Deoxyadenosine [cytosol] + H+ [cytosol] | several | - | SEED_fig_6666666_304743_peg_3017 | -
Deoxycytidine transport in via proton symport | Deoxycytidine [extracellular space] + H+ [extracellular space] -> Deoxycytidine [cytosol] + H+ [cytosol] | several | - | SEED_fig_6666666_304743_peg_3017 | -
D lactate transport via proton symport | H+ [extracellular space] + D-Lactate [extracellular space] <-> H+ [cytosol] + D-Lactate [cytosol] | several | - | SEED_fig_6666666_304743_peg_1007 | -
Deoxyribose transport via ABC system | ATP [cytosol] + H2O [cytosol] + Deoxyribose [extracellular space] -> ADP [cytosol] + H+ [cytosol] + Phosphate [cytosol] + Deoxyribose [cytosol] | several | - | SEED_fig_6666666_304743_peg_4531 | -
Deoxyuridine transport in via proton symport | Deoxyuridine [extracellular space] + H+ [extracellular space] -> Deoxyuridine [cytosol] + H+ [cytosol] | several | - | SEED_fig_6666666_304743_peg_3017 | -
Ethanolamine transport via diffusion  extracellular | Ethanolamine [extracellular space] <-> Ethanolamine [cytosol] | several | - | - | -
Formate transport via diffusion | Formate [extracellular space] <-> Formate [cytosol] | several | - | SEED_fig_6666666_304743_peg_621 | -
Fructose transport via PEP:Pyr PTS (f6p generating) | Phosphoenolpyruvate [cytosol] + D-Fructose [extracellular space] -> D-Fructose 6-phosphate [cytosol] + Pyruvate [cytosol] | several | - | SEED_fig_6666666_304743_peg_1624 and SEED_fig_6666666_304743_peg_1625 | -
Fumarate transport via proton symport (3 H) | Fumarate [extracellular space] + 3 H+ [extracellular space] -> Fumarate [cytosol] + 3 H+ [cytosol] | several | - | SEED_fig_6666666_304743_peg_1108 or SEED_fig_6666666_304743_peg_3387 | -
Glyceraldehyde facilitated diffusion | D-Glyceraldehyde [extracellular space] <-> D-Glyceraldehyde [cytosol] | several | - | SEED_fig_6666666_304743_peg_3161 | -
Glycolate transport via proton symport, reversible | Glycolate [extracellular space] + H+ [extracellular space] <-> Glycolate [cytosol] + H+ [cytosol] | several | - | SEED_fig_6666666_304743_peg_1007 | -
Glycerol transport via channel | Glycerol [cytosol] <-> Glycerol [extracellular space] | several | - | SEED_fig_6666666_304743_peg_3161 | -
Glycine reversible transport via proton symport | Glycine [extracellular space] + H+ [extracellular space] <-> Glycine [cytosol] + H+ [cytosol] | several | - | SEED_fig_6666666_304743_peg_1249 or SEED_fig_6666666_304743_peg_2506 | -
Guanine reversible transport via proton symport | Guanine [extracellular space] + H+ [extracellular space] -> Guanine [cytosol] + H+ [cytosol] | several | - | SEED_fig_6666666_304743_peg_1466 | -
H2O transport via diffusion | H2O [extracellular space] <-> H2O [cytosol] | several | - | SEED_fig_6666666_304743_peg_1870 (can also be spontaneous) | -
H2St | Hydrogen sulfide [extracellular space] <-> Hydrogen sulfide [cytosol] | several | - | none (spontaneous) | -
Hypoxanthine reversible transport via proton symport | H+ [extracellular space] + Hypoxanthine [extracellular space] -> H+ [cytosol] + Hypoxanthine [cytosol] | several | - | SEED_fig_6666666_304743_peg_1466 | -
Potassium reversible transport  via proton symport | H+ [extracellular space] + Potassium [extracellular space] -> H+ [cytosol] + Potassium [cytosol] | several | - | SEED_fig_6666666_304743_peg_1586 or SEED_fig_6666666_304743_peg_2843 or SEED_fig_6666666_304743_peg_2903 or SEED_fig_6666666_304743_peg_4550 or (SEED_fig_6666666_304743_peg_4549 and SEED_fig_6666666_304743_peg_4550) | -
L lactate reversible transport via proton symport | H+ [extracellular space] + L-Lactate [extracellular space] <-> H+ [cytosol] + L-Lactate [cytosol] | several | - | SEED_fig_6666666_304743_peg_1007 | -
Malate transport via proton symport (3 H) | 3 H+ [extracellular space] + L-Malate [extracellular space] -> 3 H+ [cytosol] + L-Malate [cytosol] | several | - | SEED_fig_6666666_304743_peg_1108 | -
Maltopentaose transport via ABC system | ATP [cytosol] + H2O [cytosol] + Maltopentaose [extracellular space] -> ADP [cytosol] + H+ [cytosol] + Maltopentaose [cytosol] + Phosphate [cytosol] | several | - | SEED_fig_6666666_304743_peg_1308 and SEED_fig_6666666_304743_peg_1309 and SEED_fig_6666666_304743_peg_1310 and SEED_fig_6666666_304743_peg_1311 and SEED_fig_6666666_304743_peg_3653 | -
Maltotetraose transport via ABC system | ATP [cytosol] + H2O [cytosol] + Maltotetraose [extracellular space] -> ADP [cytosol] + H+ [cytosol] + Maltotetraose [cytosol] + Phosphate [cytosol] | several | 3.6.3 | SEED_fig_6666666_304743_peg_1308 and SEED_fig_6666666_304743_peg_1309 and SEED_fig_6666666_304743_peg_1310 and SEED_fig_6666666_304743_peg_1311 and SEED_fig_6666666_304743_peg_3653 | -
Mannose-6-phosphate transport via phosphate antiport | 2 Phosphate [cytosol] + D-Mannose 6-phosphate [extracellular space] -> D-Mannose 6-phosphate [cytosol] + 2 Phosphate [extracellular space] | several | - | SEED_fig_6666666_304743_peg_985 | -
Melibiose transport in via symport | H+ [extracellular space] + Melibiose [extracellular space] -> H+ [cytosol] + Melibiose [cytosol] | several | - | - | -
Sodium proton antiporter  HNA is 11 | Sodium [cytosol] + H+ [extracellular space] -> H+ [cytosol] + Sodium [extracellular space] | several | - | SEED_fig_6666666_304743_peg_3213 or SEED_fig_6666666_304743_peg_4274 or SEED_fig_6666666_304743_peg_4647 | -
Sodium proton antiporter (H:NA is 1.5) | 2 Sodium [cytosol] + 3 H+ [extracellular space] -> 3 H+ [cytosol] + 2 Sodium [extracellular space] | several | - | SEED_fig_6666666_304743_peg_355 or SEED_fig_6666666_304743_peg_393 | -
Ammonia reversible transport | Ammonium [extracellular space] <-> Ammonium [cytosol] | several | - | SEED_fig_6666666_304743_peg_3071 (can also be spontaneous) | -
NMN permease | NMN [extracellular space] -> NMN [cytosol] | several | - | SEED_fig_6666666_304743_peg_832 | -
O2 transport  diffusion | O2 [extracellular space] <-> O2 [cytosol] | several | - | none (spontaneous) | -
Phosphate reversible transport via symport | H+ [extracellular space] + Phosphate [extracellular space] <-> H+ [cytosol] + Phosphate [cytosol] | several | - | SEED_fig_6666666_304743_peg_1377 or SEED_fig_6666666_304743_peg_2256 or SEED_fig_6666666_304743_peg_2477 | -
L proline reversible transport via proton symport | H+ [extracellular space] + L-Proline [extracellular space] <-> H+ [cytosol] + L-Proline [cytosol] | several | - | SEED_fig_6666666_304743_peg_1733 | -
Na+/Proline-L symporter | Sodium [extracellular space] + L-Proline [extracellular space] -> Sodium [cytosol] + L-Proline [cytosol] | several | - | SEED_fig_6666666_304743_peg_1733 | -
Putrescine/ornithine antiporter | Ornithine [cytosol] + Putrescine [extracellular space] <-> Putrescine [cytosol] + Ornithine [extracellular space] | several | - | SEED_fig_6666666_304743_peg_4593 | -
Putrescine transport in via proton symport, reversible | H+ [extracellular space] + Putrescine [extracellular space] -> H+ [cytosol] + Putrescine [cytosol] | several | - | SEED_fig_6666666_304743_peg_4593 | -
L-serine via sodium symport | Sodium [extracellular space] + L-Serine [extracellular space] -> Sodium [cytosol] + L-Serine [cytosol] | several | - | SEED_fig_6666666_304743_peg_1359 | -
Spermidine transport out via proton antiport | Spermidine [cytosol] + H+ [extracellular space] -> H+ [cytosol] + Spermidine [extracellular space] | several | - | SEED_fig_6666666_304743_peg_2537 | -
Succintate transport via proton symport (3 H) | 3 H+ [extracellular space] + Succinate [extracellular space] -> 3 H+ [cytosol] + Succinate [cytosol] | several | - | SEED_fig_6666666_304743_peg_1108 | -
Succinate transport via proton symport | H+ [extracellular space] + Succinate [extracellular space] <-> H+ [cytosol] + Succinate [cytosol] | several | - | SEED_fig_6666666_304743_peg_3345 | -
L-threonine  via sodium symport | Sodium [extracellular space] + L-Threonine [extracellular space] -> Sodium [cytosol] + L-Threonine [cytosol] | several | - | SEED_fig_6666666_304743_peg_1359 | -
Uracil transport via facilated diffusion | Uracil [extracellular space] <-> Uracil [cytosol] | several | - | SEED_fig_6666666_304743_peg_1649 | -
Urea transport via facilitate diffusion | Urea [extracellular space] <-> Urea [cytosol] | several | - | SEED_fig_6666666_304743_peg_3161 | -
Uridine transport in via proton symport | H+ [extracellular space] + Uridine [extracellular space] -> H+ [cytosol] + Uridine [cytosol] | several | - | SEED_fig_6666666_304743_peg_3017 | -

Genes: SEED_fig_6666666_304743_peg_1624, SEED_fig_6666666_304743_peg_1625, SEED_fig_6666666_304743_peg_1249, SEED_fig_6666666_304743_peg_2506, SEED_fig_6666666_304743_peg_3211, SEED_fig_6666666_304743_peg_2502, SEED_fig_6666666_304743_peg_1108, SEED_fig_6666666_304743_peg_1874, SEED_fig_6666666_304743_peg_3017, SEED_fig_6666666_304743_peg_1007, SEED_fig_6666666_304743_peg_4531, SEED_fig_6666666_304743_peg_621, SEED_fig_6666666_304743_peg_3387, SEED_fig_6666666_304743_peg_3161, SEED_fig_6666666_304743_peg_1466, SEED_fig_6666666_304743_peg_1870, SEED_fig_6666666_304743_peg_1586, SEED_fig_6666666_304743_peg_2843, SEED_fig_6666666_304743_peg_2903, SEED_fig_6666666_304743_peg_4550, SEED_fig_6666666_304743_peg_4549, SEED_fig_6666666_304743_peg_1308, SEED_fig_6666666_304743_peg_1309, SEED_fig_6666666_304743_peg_1310, SEED_fig_6666666_304743_peg_1311, SEED_fig_6666666_304743_peg_3653, SEED_fig_6666666_304743_peg_985, SEED_fig_6666666_304743_peg_3213, SEED_fig_6666666_304743_peg_4274, SEED_fig_6666666_304743_peg_4647, SEED_fig_6666666_304743_peg_355, SEED_fig_6666666_304743_peg_393, SEED_fig_6666666_304743_peg_3071, SEED_fig_6666666_304743_peg_832, SEED_fig_6666666_304743_peg_1377, SEED_fig_6666666_304743_peg_2256, SEED_fig_6666666_304743_peg_2477, SEED_fig_6666666_304743_peg_1733, SEED_fig_6666666_304743_peg_4593, SEED_fig_6666666_304743_peg_1359, SEED_fig_6666666_304743_peg_2537, SEED_fig_6666666_304743_peg_3345, SEED_fig_6666666_304743_peg_1649